One subsystem of EMBL GEMs Christensenella minuta DSM 22607, a genome-scale metabolic model of Christensenella minuta DSM 22607: 8 reactions and 11 genes.
The model file names no subsystems; reactions are grouped by the subsystem or pathway that their identifiers have in BiGG, VMH, KEGG or MetaCyc, so a group may be only a fragment of its pathway.

reaction | equation | compartment | EC | gene rule | PMID
D-serine dehydrogenase | NADP+ + D-Serine <=> 2-Aminomalonate semialdehyde + H+ + NADPH | cytosol | - | B1H56_RS01370 [WP_066520213_1] or B1H56_RS01375 [WP_066520217_1] | -
L-serine dehydrogenase | NADP+ + L-Serine <=> 2-Aminomalonate semialdehyde + H+ + NADPH | cytosol | 1.1.1.276 | B1H56_RS01370 [WP_066520213_1] or B1H56_RS01375 [WP_066520217_1] | -
Glycerate kinase | ATP + (R)-Glycerate => D-Glycerate 2-phosphate + ADP + H+ | cytosol | 2.7.1.31 | B1H56_RS00510 [WP_066522246_1] | -
Phosphoglycerate dehydrogenase | 3-Phospho-D-glycerate + NAD+ => 3-Phosphohydroxypyruvate + H+ + NADH | cytosol | 1.1.1.95 | B1H56_RS11925 [WP_066520791_1] or B1H56_RS12465 [WP_066521051_1] or B1H56_RS03065 [WP_066739634_1] | -
Phosphoserine transaminase | 3-Phosphohydroxypyruvate + L-Glutamate => 2-Oxoglutarate + O-Phospho-L-serine | cytosol | 2.6.1.52 | serC [WP_066521054_1] | -
Phosphoserine phosphatase (L-serine) | H2O + O-Phospho-L-serine => Phosphate + L-Serine | cytosol | 3.1.3.3 | B1H56_RS10570 [WP_066519502_1] | -
Glycine hydroxymethyltransferase, reversible | L-Serine + 5,6,7,8-Tetrahydrofolate <=> Glycine + H2O + 5,10-Methylenetetrahydrofolate | cytosol | 2.1.2.1 | B1H56_RS03380 [WP_066519003_1] | -
L-threonine dehydrogenase | NAD+ + L-Threonine => L-2-Amino-3-oxobutanoate + H+ + NADH | cytosol | 1.1.1.103 | B1H56_RS03080 [WP_066519154_1] or B1H56_RS03045 [WP_066523646_1] | -

Genes: B1H56_RS01370, B1H56_RS01375, B1H56_RS03380, B1H56_RS00510, B1H56_RS11925, B1H56_RS12465, B1H56_RS03065, serC, B1H56_RS10570, B1H56_RS03080, B1H56_RS03045

Subsystem: Glycine and Serine Metabolism